Aromatic Compound degradation in an organism or community that the file does not name
Subsystem of JX_bin_19_pep (JianfengLiu1/Biohydrogen_GEMs_iMeta), a genome-scale metabolic model of an organism or community that the file does not name. It holds 5 reactions.
The model file names no subsystems; reactions are grouped by the subsystem or pathway that their identifiers have in BiGG, VMH, KEGG or MetaCyc, so a group may be only a fragment of its pathway.

1. Benzoylsuccinyl-CoA thiolase (BSCT)
   CoA + 4 H+ + O-Succinylbenzoyl-CoA <-> Benzoyl-CoA + Succinyl-CoA  (cytosol)
   MetaNetX MNXR96324

2. Succinyl:benzoate CoA transferase (SUCBZT1)
   Benzoate + 4 H+ + Succinyl-CoA <-> Benzoyl-CoA + Succinate  (cytosol)
   MetaNetX MNXR104614

3. Succinyl:4-hydroxybenzoate CoA transferase (SUCBZT2)
   4-Hydroxybenzoate + Succinyl-CoA <-> 4 hydroxybenoyl CoA + Succinate  (cytosol)

4. 4-hydroxybenzoylCoA reducatse (4HBZR)
   4 hydroxybenoyl CoA + Ferredoxin (reduced form 4:2) + 6 H+ -> Ferredoxin (oxidized form 4:2) + Benzoyl-CoA + H2O  (cytosol)

5. 4-hydroxybenzaldehyde dehydrogenase (VNDH_2), EC 1.2.1.28, 1.2.1.64
   4-Hydroxybenzaldehyde + H2O + NAD+ -> 4-Hydroxybenzoate + 2 H+ + NADH  (cytosol)
   Rhea http://identifiers.org/rhea/20305,http://identifiers.org/rhea/20306,http://identifiers.org/rhea/20307,http://identifiers.org/rhea/20308